Pathway: Thiamine metabolism - Brevundimonas sp. LM2
KEGG pathway brl00730
Organism: Brevundimonas sp. LM2 (Prokaryotes > Bacteria > Alphaproteobacteria > Brevundimonas)
Genes are placed on KEGG's reference pathway by orthology. The organism may not use every step.
Class: Metabolism > Metabolism of cofactors and vitamins

Thiamine biosynthesis, prokaryotes, AIR (+ DXP/glycine) => TMP/TPP (module M00895, partly present)
1. Sulfur-carrier protein => Adenylyl-[sulfur-carrier protein]. Reaction R07459. No gene is listed for this step.
2. Adenylyl-[sulfur-carrier protein] => Thiocarboxy-[sulfur-carrier protein]. Reaction R07461. No gene is listed for this step.
3. New starting compound: Glycine => Iminoglycine. Glycine + Oxygen <=> Iminoglycine + Hydrogen peroxide (R07463, EC 1.4.3.19). Catalysed by glycine oxidase: BZG35_07095.
4. 1-Deoxy-D-xylulose 5-phosphate + Iminoglycine + Thiocarboxy-[sulfur-carrier protein] => 2-[(2R,5Z)-2-Carboxy-4-methylthiazol-5(2H)-ylidene]ethyl phosphate. 1-Deoxy-D-xylulose 5-phosphate + Iminoglycine + Thiocarboxy-[sulfur-carrier protein] <=> 2-[(2R,5Z)-2-Carboxy-4-methylthiazol-5(2H)-ylidene]ethyl phosphate + Sulfur-carrier protein + 2 H2O (R10247, EC 2.8.1.10). Catalysed by thiazole synthase: BZG35_08870.
5. 2-[(2R,5Z)-2-Carboxy-4-methylthiazol-5(2H)-ylidene]ethyl phosphate => 2-(2-Carboxy-4-methylthiazol-5-yl)ethyl phosphate. Reaction R09977. No gene is listed for this step.
6. New starting compound: Aminoimidazole ribotide => 4-Amino-2-methyl-5-(phosphooxymethyl)pyrimidine. Aminoimidazole ribotide + S-Adenosyl-L-methionine <=> 4-Amino-2-methyl-5-(phosphooxymethyl)pyrimidine + 5'-Deoxyadenosine + L-Methionine + Formate + CO (R03472, EC 4.1.99.17). Catalysed by phosphomethylpyrimidine synthase: BZG35_15910.
7. 4-Amino-2-methyl-5-(phosphooxymethyl)pyrimidine => 4-Amino-5-hydroxymethyl-2-methylpyrimidine diphosphate. ATP + 4-Amino-2-methyl-5-(phosphooxymethyl)pyrimidine <=> ADP + 4-Amino-5-hydroxymethyl-2-methylpyrimidine diphosphate (R04509, EC 2.7.4.7). Catalysed by hydroxymethylpyrimidine/phosphomethylpyrimidine kinase: BZG35_04425.
8. 4-Amino-5-hydroxymethyl-2-methylpyrimidine diphosphate + 2-(2-Carboxy-4-methylthiazol-5-yl)ethyl phosphate => Thiamin monophosphate. 4-Amino-5-hydroxymethyl-2-methylpyrimidine diphosphate + 2-(2-Carboxy-4-methylthiazol-5-yl)ethyl phosphate <=> Thiamin monophosphate + Diphosphate + CO2 (R10712, EC 2.5.1.3). Catalysed by thiamine-phosphate pyrophosphorylase: BZG35_01515, BZG35_13000.
9. Thiamin monophosphate => Thiamin diphosphate. ATP + Thiamin monophosphate <=> ADP + Thiamin diphosphate (R00617, EC 2.7.4.16). Catalysed by thiamine-monophosphate kinase: BZG35_10395.

Thiamine salvage pathway, HMP/HET => TMP (module M00899, partly present)
1. 5-(2-Hydroxyethyl)-4-methylthiazole => 4-Methyl-5-(2-phosphooxyethyl)thiazole. Reaction R04448. No gene is listed for this step.
2. New starting compound: 4-Amino-5-hydroxymethyl-2-methylpyrimidine => 4-Amino-2-methyl-5-(phosphooxymethyl)pyrimidine. ATP + 4-Amino-5-hydroxymethyl-2-methylpyrimidine <=> ADP + 4-Amino-2-methyl-5-(phosphooxymethyl)pyrimidine (R03471, EC 2.7.1.49). Catalysed by hydroxymethylpyrimidine/phosphomethylpyrimidine kinase: BZG35_04425.
3. 4-Amino-2-methyl-5-(phosphooxymethyl)pyrimidine => 4-Amino-5-hydroxymethyl-2-methylpyrimidine diphosphate. Reaction R04509 (BZG35_04425), as in step 7 of module M00895.
4. 4-Amino-5-hydroxymethyl-2-methylpyrimidine diphosphate + 4-Methyl-5-(2-phosphooxyethyl)thiazole => Thiamin monophosphate. 4-Amino-5-hydroxymethyl-2-methylpyrimidine diphosphate + 4-Methyl-5-(2-phosphooxyethyl)thiazole <=> Diphosphate + Thiamin monophosphate (R03223, EC 2.5.1.3). Catalysed by thiamine-phosphate pyrophosphorylase: BZG35_01515, BZG35_13000.

Further reactions
- Thiamin diphosphate => Thiamin triphosphate. Thiamin diphosphate + ADP <=> Thiamin triphosphate + AMP (R11319, EC 2.7.4.3). Catalysed by adenylate kinase: BZG35_06900.
- D-Glyceraldehyde 3-phosphate + Pyruvate => 1-Deoxy-D-xylulose 5-phosphate. Pyruvate + D-Glyceraldehyde 3-phosphate <=> 1-Deoxy-D-xylulose 5-phosphate + CO2 (R05636, EC 2.2.1.7). Catalysed by 1-deoxy-D-xylulose-5-phosphate synthase: BZG35_06080.
- [Enzyme]-cysteine + L-Cysteine => [Enzyme]-S-sulfanylcysteine. [Enzyme]-cysteine + L-Cysteine <=> [Enzyme]-S-sulfanylcysteine + L-Alanine (R07460, EC 2.8.1.7). Catalysed by cysteine desulfurase: BZG35_08965.
